# Biosynthesis of amino acids - Brevundimonas sp. SGAir0440
KEGG pathway brev01230
Organism: Brevundimonas sp. SGAir0440 (Prokaryotes > Bacteria > Alphaproteobacteria > Brevundimonas)
The steps and any description are KEGG's general ones. This genome's genes are matched to them by orthology.
Class: Pathway map

This map presents a modular architecture of the biosynthesis pathways of twenty amino acids, which may be viewed as consisting of the core part and its extensions. The core part is the KEGG module for conversion of three-carbon compounds from glyceraldehyde-3P to pyruvate, together with the pathways around serine and glycine. This KEGG module is the most conserved one in the KEGG MODULE database and is found in almost all the completely sequenced genomes. The extensions are the pathways containing the reaction modules RM001, RM033, RM032, and RM002 for biosynthesis of branched-chain amino acids (left) and basic amino acids (bottom), and the pathways for biosynthesis of histidine and aromatic amino acids (top right). It is interesting to note that the so-called essential amino acids that cannot be synthesized in human and other organisms generally appear in these extensions. Furthermore, the bottom extension of basic amino acids appears to be most divergent containing multiple pathways for lysine biosynthesis and multiple gene sets for arginine biosynthesis.

Valine/isoleucine biosynthesis, pyruvate => valine / 2-oxobutanoate => isoleucine (module M00019, complete in this genome):
1) Pyruvate => (S)-2-Acetolactate. (S)-2-Acetolactate + CO2 <=> 2 Pyruvate (R00226, EC 2.2.1.6). Catalysed by acetolactate synthase I/II/III large subunit: E7T10_05785; acetolactate synthase II small subunit: E7T10_05790.
2) (S)-2-Acetolactate <=> 3-Hydroxy-3-methyl-2-oxobutanoic acid (R05071, EC 1.1.1.86). Catalysed by ketol-acid reductoisomerase: ilvC (E7T10_05780), ilvC (E7T10_09985).
3) 3-Hydroxy-3-methyl-2-oxobutanoic acid => (R)-2,3-Dihydroxy-3-methylbutanoate. (R)-2,3-Dihydroxy-3-methylbutanoate + NADP+ <=> 3-Hydroxy-3-methyl-2-oxobutanoic acid + NADPH + H+ (R04440, EC 1.1.1.86). Catalysed by ketol-acid reductoisomerase: ilvC.
Alternative to steps 2-3: (S)-2-Acetolactate => (R)-2,3-Dihydroxy-3-methylbutanoate. (R)-2,3-Dihydroxy-3-methylbutanoate + NADP+ <=> (S)-2-Acetolactate + NADPH + H+ (R04439, EC 1.1.1.86). Catalysed by ketol-acid reductoisomerase: ilvC.
4) (R)-2,3-Dihydroxy-3-methylbutanoate => 3-Methyl-2-oxobutanoic acid. (R)-2,3-Dihydroxy-3-methylbutanoate <=> 3-Methyl-2-oxobutanoic acid + H2O (R04441, EC 4.2.1.9). Catalysed by dihydroxy-acid dehydratase: E7T10_05775.
5) 3-Methyl-2-oxobutanoic acid <=> L-Valine. L-Valine + 2-Oxoglutarate <=> 3-Methyl-2-oxobutanoic acid + L-Glutamate (R01214, EC 2.6.1.42). Catalysed by branched-chain amino acid aminotransferase: E7T10_05985.
6) New starting compound: 2-Oxobutanoate => (S)-2-Aceto-2-hydroxybutanoate. Pyruvate + 2-Oxobutanoate <=> (S)-2-Aceto-2-hydroxybutanoate + CO2 (R08648, EC 2.2.1.6). Catalysed by acetolactate synthase I/II/III large subunit: E7T10_05785; acetolactate synthase II small subunit: E7T10_05790.
7) (S)-2-Aceto-2-hydroxybutanoate <=> (R)-3-Hydroxy-3-methyl-2-oxopentanoate (R05069, EC 1.1.1.86). Catalysed by ketol-acid reductoisomerase: ilvC.
8) (R)-3-Hydroxy-3-methyl-2-oxopentanoate => (R)-2,3-Dihydroxy-3-methylpentanoate. (R)-2,3-Dihydroxy-3-methylpentanoate + NADP+ <=> (R)-3-Hydroxy-3-methyl-2-oxopentanoate + NADPH + H+ (R05068, EC 1.1.1.86). Catalysed by ketol-acid reductoisomerase: ilvC.
9) (R)-2,3-Dihydroxy-3-methylpentanoate => (S)-3-Methyl-2-oxopentanoic acid. (R)-2,3-Dihydroxy-3-methylpentanoate <=> (S)-3-Methyl-2-oxopentanoic acid + H2O (R05070, EC 4.2.1.9). Catalysed by dihydroxy-acid dehydratase: E7T10_05775.
10) (S)-3-Methyl-2-oxopentanoic acid <=> L-Isoleucine. L-Isoleucine + 2-Oxoglutarate <=> (S)-3-Methyl-2-oxopentanoic acid + L-Glutamate (R02199, EC 2.6.1.42). Catalysed by branched-chain amino acid aminotransferase: E7T10_05985.

Lysine biosynthesis, succinyl-DAP pathway, aspartate => lysine (module M00016, complete in this genome):
1) L-Aspartate => 4-Phospho-L-aspartate. ATP + L-Aspartate <=> ADP + 4-Phospho-L-aspartate (R00480, EC 2.7.2.4). Catalysed by aspartate kinase: E7T10_00845.
2) 4-Phospho-L-aspartate => L-Aspartate 4-semialdehyde. L-Aspartate 4-semialdehyde + Orthophosphate + NADP+ <=> 4-Phospho-L-aspartate + NADPH + H+ (R02291, EC 1.2.1.11). Catalysed by aspartate-semialdehyde dehydrogenase: E7T10_02630, E7T10_02955.
3) L-Aspartate 4-semialdehyde => (2S,4S)-4-Hydroxy-2,3,4,5-tetrahydrodipicolinate. L-Aspartate 4-semialdehyde + Pyruvate <=> (2S,4S)-4-Hydroxy-2,3,4,5-tetrahydrodipicolinate + H2O (R10147, EC 4.3.3.7). Catalysed by 4-hydroxy-tetrahydrodipicolinate synthase: E7T10_09900.
4) (2S,4S)-4-Hydroxy-2,3,4,5-tetrahydrodipicolinate => 2,3,4,5-Tetrahydrodipicolinate. 2,3,4,5-Tetrahydrodipicolinate + NAD+ + H2O <=> (2S,4S)-4-Hydroxy-2,3,4,5-tetrahydrodipicolinate + NADH + H+ (R04198, EC 1.17.1.8). Catalysed by 4-hydroxy-tetrahydrodipicolinate reductase: E7T10_01685. Alternatively: 2,3,4,5-Tetrahydrodipicolinate + NADP+ + H2O <=> (2S,4S)-4-Hydroxy-2,3,4,5-tetrahydrodipicolinate + NADPH + H+ (R04199, EC 1.17.1.8). Catalysed by 4-hydroxy-tetrahydrodipicolinate reductase: E7T10_01685.
5) 2,3,4,5-Tetrahydrodipicolinate => N-Succinyl-2-L-amino-6-oxoheptanedioate. Succinyl-CoA + 2,3,4,5-Tetrahydrodipicolinate + H2O <=> CoA + N-Succinyl-2-L-amino-6-oxoheptanedioate (R04365, EC 2.3.1.117). Catalysed by 2,3,4,5-tetrahydropyridine-2,6-dicarboxylate N-succinyltransferase: dapD (E7T10_02375).
6) N-Succinyl-2-L-amino-6-oxoheptanedioate => N-Succinyl-LL-2,6-diaminoheptanedioate. N-Succinyl-LL-2,6-diaminoheptanedioate + 2-Oxoglutarate <=> N-Succinyl-2-L-amino-6-oxoheptanedioate + L-Glutamate (R04475, EC 2.6.1.17). Catalysed by acetylornithine/N-succinyldiaminopimelate aminotransferase: E7T10_03745.
7) N-Succinyl-LL-2,6-diaminoheptanedioate => LL-2,6-Diaminoheptanedioate. N-Succinyl-LL-2,6-diaminoheptanedioate + H2O <=> Succinate + LL-2,6-Diaminoheptanedioate (R02734, EC 3.5.1.18). Catalysed by succinyl-diaminopimelate desuccinylase: dapE (E7T10_03705).
8) LL-2,6-Diaminoheptanedioate <=> meso-2,6-Diaminoheptanedioate (R02735, EC 5.1.1.7). Catalysed by diaminopimelate epimerase: E7T10_02020.
9) meso-2,6-Diaminoheptanedioate => L-Lysine. meso-2,6-Diaminoheptanedioate <=> L-Lysine + CO2 (R00451, EC 4.1.1.20). Catalysed by diaminopimelate decarboxylase: lysA (E7T10_02760).

Methionine biosynthesis, aspartate => homoserine => methionine (module M00017, complete in this genome):
1) L-Aspartate => 4-Phospho-L-aspartate. Reaction R00480 (E7T10_00845), as in step 1 of module M00016.
2) 4-Phospho-L-aspartate => L-Aspartate 4-semialdehyde. Reaction R02291 (E7T10_02630, E7T10_02955), as in step 2 of module M00016.
3) L-Aspartate 4-semialdehyde => L-Homoserine. L-Homoserine + NAD+ <=> L-Aspartate 4-semialdehyde + NADH + H+ (R01773, EC 1.1.1.3). Catalysed by homoserine dehydrogenase: E7T10_14630. Alternatively: L-Homoserine + NADP+ <=> L-Aspartate 4-semialdehyde + NADPH + H+ (R01775, EC 1.1.1.3). Catalysed by homoserine dehydrogenase: E7T10_14630.
4) L-Homoserine => O-Succinyl-L-homoserine. Succinyl-CoA + L-Homoserine <=> CoA + O-Succinyl-L-homoserine (R01777, EC 2.3.1.46). Catalysed by homoserine O-acetyltransferase/O-succinyltransferase: E7T10_14635.
5) O-Succinyl-L-homoserine => L-Cystathionine. O-Succinyl-L-homoserine + L-Cysteine <=> L-Cystathionine + Succinate (R03260, EC 2.5.1.48). Catalysed by cystathionine gamma-synthase: metB (E7T10_14640).
6) From the product of step 3: L-Homoserine => O-Phospho-L-homoserine. ATP + L-Homoserine <=> ADP + O-Phospho-L-homoserine (R01771, EC 2.7.1.39). Catalysed by homoserine kinase type II: thrB (E7T10_14625).
7) O-Phospho-L-homoserine => L-Cystathionine. Reaction R13363. No gene is listed for this step.
8) L-Cystathionine => L-Homocysteine. L-Cystathionine + H2O <=> L-Homocysteine + Ammonia + Pyruvate (R01286, EC 4.4.1.13). Catalysed by cysteine-S-conjugate beta-lyase: metC (E7T10_09790).
9) L-Homocysteine => L-Methionine. 5-Methyltetrahydrofolate + L-Homocysteine <=> Tetrahydrofolate + L-Methionine (R00946, EC 2.1.1.13). Catalysed by 5-methyltetrahydrofolate--homocysteine methyltransferase: metH (E7T10_08125), E7T10_08130. Alternatively: 5-Methyltetrahydropteroyltri-L-glutamate + L-Homocysteine <=> Tetrahydropteroyltri-L-glutamate + L-Methionine (R04405, EC 2.1.1.14). Catalysed by 5-methyltetrahydropteroyltriglutamate--homocysteine methyltransferase: E7T10_12925.

Histidine biosynthesis, PRPP => histidine (module M00026, complete in this genome):
1) 5-Phospho-alpha-D-ribose 1-diphosphate => 1-(5-Phospho-D-ribosyl)-ATP. 1-(5-Phospho-D-ribosyl)-ATP + Diphosphate <=> ATP + 5-Phospho-alpha-D-ribose 1-diphosphate (R01071, EC 2.4.2.17). Catalysed by ATP phosphoribosyltransferase: E7T10_05070.
2) 1-(5-Phospho-D-ribosyl)-ATP => Phosphoribosyl-AMP. 1-(5-Phospho-D-ribosyl)-ATP + H2O <=> Phosphoribosyl-AMP + Diphosphate (R04035, EC 3.6.1.31). Catalysed by phosphoribosyl-AMP cyclohydrolase / phosphoribosyl-ATP pyrophosphohydrolase: E7T10_05040.
3) Phosphoribosyl-AMP => 5-(5-Phospho-D-ribosylaminoformimino)-1-(5-phosphoribosyl)-imidazole-4-carboxamide. Phosphoribosyl-AMP + H2O <=> 5-(5-Phospho-D-ribosylaminoformimino)-1-(5-phosphoribosyl)-imidazole-4-carboxamide (R04037, EC 3.5.4.19). Catalysed by phosphoribosyl-AMP cyclohydrolase / phosphoribosyl-ATP pyrophosphohydrolase: E7T10_05040.
4) 5-(5-Phospho-D-ribosylaminoformimino)-1-(5-phosphoribosyl)-imidazole-4-carboxamide <=> N-(5'-Phospho-D-1'-ribulosylformimino)-5-amino-1-(5''-phospho-D-ribosyl)-4-imidazolecarboxamide (R04640, EC 5.3.1.16). Catalysed by phosphoribosylformimino-5-aminoimidazole carboxamide ribotide isomerase: hisA (E7T10_05050).
5) N-(5'-Phospho-D-1'-ribulosylformimino)-5-amino-1-(5''-phospho-D-ribosyl)-4-imidazolecarboxamide => D-erythro-1-(Imidazol-4-yl)glycerol 3-phosphate. N-(5'-Phospho-D-1'-ribulosylformimino)-5-amino-1-(5''-phospho-D-ribosyl)-4-imidazolecarboxamide + L-Glutamine <=> D-erythro-1-(Imidazol-4-yl)glycerol 3-phosphate + 1-(5'-Phosphoribosyl)-5-amino-4-imidazolecarboxamide + L-Glutamate (R04558, EC 4.3.2.10). Catalysed by imidazole glycerol-phosphate synthase subunit HisF: hisF (E7T10_05045); imidazole glycerol-phosphate synthase subunit HisH: hisH (E7T10_05055).
6) D-erythro-1-(Imidazol-4-yl)glycerol 3-phosphate => 3-(Imidazol-4-yl)-2-oxopropyl phosphate. D-erythro-1-(Imidazol-4-yl)glycerol 3-phosphate <=> 3-(Imidazol-4-yl)-2-oxopropyl phosphate + H2O (R03457, EC 4.2.1.19). Catalysed by imidazoleglycerol-phosphate dehydratase / histidinol-phosphatase: hisB (E7T10_05060).
7) 3-(Imidazol-4-yl)-2-oxopropyl phosphate => L-Histidinol phosphate. L-Histidinol phosphate + 2-Oxoglutarate <=> 3-(Imidazol-4-yl)-2-oxopropyl phosphate + L-Glutamate (R03243, EC 2.6.1.9). Catalysed by histidinol-phosphate aminotransferase: E7T10_03845.
8) L-Histidinol phosphate => L-Histidinol. L-Histidinol phosphate + H2O <=> L-Histidinol + Orthophosphate (R03013, EC 3.1.3.15). Catalysed by imidazoleglycerol-phosphate dehydratase / histidinol-phosphatase: hisB.
9) L-Histidinol => L-Histidinal. L-Histidinol + NAD+ <=> L-Histidinal + NADH + H+ (R03012, EC 1.1.1.23). Catalysed by histidinol dehydrogenase: hisD (E7T10_05065).
10) L-Histidinal => L-Histidine. L-Histidinal + H2O + NAD+ <=> L-Histidine + NADH + H+ (R01163, EC 1.1.1.23). Catalysed by histidinol dehydrogenase: hisD.

Shikimate pathway, phosphoenolpyruvate + erythrose-4P => chorismate (module M00022, complete in this genome):
1) Phosphoenolpyruvate + D-Erythrose 4-phosphate => 2-Dehydro-3-deoxy-D-arabino-heptonate 7-phosphate. Phosphoenolpyruvate + D-Erythrose 4-phosphate + H2O <=> 2-Dehydro-3-deoxy-D-arabino-heptonate 7-phosphate + Orthophosphate (R01826, EC 2.5.1.54). Catalysed by 3-deoxy-7-phosphoheptulonate synthase: E7T10_08680.
2) 2-Dehydro-3-deoxy-D-arabino-heptonate 7-phosphate => 3-Dehydroquinate. 2-Dehydro-3-deoxy-D-arabino-heptonate 7-phosphate <=> 3-Dehydroquinate + Orthophosphate (R03083, EC 4.2.3.4). Catalysed by 3-dehydroquinate synthase: E7T10_11115.
3) 3-Dehydroquinate => 3-Dehydroshikimate. 3-Dehydroquinate <=> 3-Dehydroshikimate + H2O (R03084, EC 4.2.1.10). Catalysed by 3-dehydroquinate dehydratase II: aroQ (E7T10_08075).
4) 3-Dehydroshikimate => Shikimate. Shikimate + NADP+ <=> 3-Dehydroshikimate + NADPH + H+ (R02413, EC 1.1.1.25). Catalysed by shikimate dehydrogenase: E7T10_01670.
5) Shikimate => Shikimate 3-phosphate. ATP + Shikimate <=> ADP + Shikimate 3-phosphate (R02412, EC 2.7.1.71). Catalysed by shikimate kinase: E7T10_11120.
6) Shikimate 3-phosphate => 5-O-(1-Carboxyvinyl)-3-phosphoshikimate. Phosphoenolpyruvate + Shikimate 3-phosphate <=> Orthophosphate + 5-O-(1-Carboxyvinyl)-3-phosphoshikimate (R03460, EC 2.5.1.19). Catalysed by 3-phosphoshikimate 1-carboxyvinyltransferase: aroA (E7T10_04835).
7) 5-O-(1-Carboxyvinyl)-3-phosphoshikimate => Chorismate. 5-O-(1-Carboxyvinyl)-3-phosphoshikimate <=> Chorismate + Orthophosphate (R01714, EC 4.2.3.5). Catalysed by chorismate synthase: aroC (E7T10_06995).

Tryptophan biosynthesis, chorismate => tryptophan (module M00023, complete in this genome):
1) Chorismate => Anthranilate. Chorismate + Ammonia <=> Anthranilate + Pyruvate + H2O (R00985, EC 4.1.3.27). Catalysed by anthranilate synthase component I: trpE (E7T10_09365); anthranilate synthase component II: E7T10_09355. Alternatively: Chorismate + L-Glutamine <=> Anthranilate + Pyruvate + L-Glutamate (R00986, EC 4.1.3.27). Catalysed by anthranilate synthase component I: trpE; anthranilate synthase component II: E7T10_09355.
2) Anthranilate => N-(5-Phospho-D-ribosyl)anthranilate. N-(5-Phospho-D-ribosyl)anthranilate + Diphosphate <=> Anthranilate + 5-Phospho-alpha-D-ribose 1-diphosphate (R01073, EC 2.4.2.18). Catalysed by anthranilate phosphoribosyltransferase: trpD (E7T10_09350).
3) N-(5-Phospho-D-ribosyl)anthranilate <=> 1-(2-Carboxyphenylamino)-1-deoxy-D-ribulose 5-phosphate (R03509, EC 5.3.1.24). Catalysed by phosphoribosylanthranilate isomerase: E7T10_03965.
4) 1-(2-Carboxyphenylamino)-1-deoxy-D-ribulose 5-phosphate => Indoleglycerol phosphate. 1-(2-Carboxyphenylamino)-1-deoxy-D-ribulose 5-phosphate <=> Indoleglycerol phosphate + CO2 + H2O (R03508, EC 4.1.1.48). Catalysed by indole-3-glycerol phosphate synthase: trpC (E7T10_09345).
5) Indoleglycerol phosphate => L-Tryptophan. L-Serine + Indoleglycerol phosphate <=> L-Tryptophan + D-Glyceraldehyde 3-phosphate + H2O (R02722, EC 4.2.1.20). Catalysed by tryptophan synthase alpha chain: E7T10_03985; tryptophan synthase beta chain: trpB (E7T10_03970).

Glycolysis, core module involving three-carbon compounds (module M00002, complete in this genome):
1) Glycerone phosphate <=> D-Glyceraldehyde 3-phosphate. D-Glyceraldehyde 3-phosphate <=> Glycerone phosphate (R01015, EC 5.3.1.1). Catalysed by triosephosphate isomerase (TIM): E7T10_09375.
2) D-Glyceraldehyde 3-phosphate <=> 3-Phospho-D-glyceroyl phosphate. D-Glyceraldehyde 3-phosphate + Orthophosphate + NAD+ <=> 3-Phospho-D-glyceroyl phosphate + NADH + H+ (R01061, EC 1.2.1.12). Catalysed by glyceraldehyde 3-phosphate dehydrogenase (phosphorylating): gap (E7T10_05770).
3) 3-Phospho-D-glyceroyl phosphate <=> 3-Phospho-D-glycerate. ATP + 3-Phospho-D-glycerate <=> ADP + 3-Phospho-D-glyceroyl phosphate (R01512, EC 2.7.2.3). Catalysed by phosphoglycerate kinase: E7T10_05760.
4) 3-Phospho-D-glycerate <=> 2-Phospho-D-glycerate. 2-Phospho-D-glycerate <=> 3-Phospho-D-glycerate (R01518, EC 5.4.2.11). Catalysed by 2,3-bisphosphoglycerate-dependent phosphoglycerate mutase: gpmA (E7T10_15620).
5) 2-Phospho-D-glycerate <=> Phosphoenolpyruvate. 2-Phospho-D-glycerate <=> Phosphoenolpyruvate + H2O (R00658, EC 4.2.1.11). Catalysed by enolase 1/2/3: E7T10_10150.
6) Phosphoenolpyruvate => Pyruvate. ATP + Pyruvate <=> ADP + Phosphoenolpyruvate (R00200, EC 2.7.1.40). Catalysed by pyruvate kinase: pyk (E7T10_12810).

Ornithine biosynthesis, glutamate => ornithine (module M00028, complete in this genome):
1) L-Glutamate => N-Acetyl-L-glutamate. Acetyl-CoA + L-Glutamate <=> CoA + N-Acetyl-L-glutamate (R00259, EC 2.3.1.1). Catalysed by glutamate N-acetyltransferase / amino-acid N-acetyltransferase: argJ (E7T10_01795).
2) N-Acetyl-L-glutamate => N-Acetyl-L-glutamate 5-phosphate. ATP + N-Acetyl-L-glutamate <=> ADP + N-Acetyl-L-glutamate 5-phosphate (R02649, EC 2.7.2.8). Catalysed by acetylglutamate kinase: argB (E7T10_02365).
3) N-Acetyl-L-glutamate 5-phosphate => N-Acetyl-L-glutamate 5-semialdehyde. N-Acetyl-L-glutamate 5-semialdehyde + Orthophosphate + NADP+ <=> N-Acetyl-L-glutamate 5-phosphate + NADPH + H+ (R03443, EC 1.2.1.38). Catalysed by N-acetyl-gamma-glutamyl-phosphate reductase: argC (E7T10_09605).
4) N-Acetyl-L-glutamate 5-semialdehyde => N-Acetylornithine. N-Acetylornithine + 2-Oxoglutarate <=> N-Acetyl-L-glutamate 5-semialdehyde + L-Glutamate (R02283, EC 2.6.1.11). Catalysed by acetylornithine/N-succinyldiaminopimelate aminotransferase: E7T10_03745.
5) N-Acetylornithine => L-Ornithine. N-Acetylornithine + L-Glutamate <=> L-Ornithine + N-Acetyl-L-glutamate (R02282, EC 2.3.1.35). Catalysed by glutamate N-acetyltransferase / amino-acid N-acetyltransferase: argJ.

Pentose phosphate pathway, non-oxidative phase, fructose-6P => ribose-5P (module M00007, complete in this genome):
1) D-Fructose 6-phosphate + D-Glyceraldehyde 3-phosphate <=> D-Erythrose 4-phosphate + D-Xylulose 5-phosphate (R01067, EC 2.2.1.1). Catalysed by transketolase: tkt (E7T10_13885).
2) D-Erythrose 4-phosphate + D-Fructose 6-phosphate <=> Sedoheptulose 7-phosphate + D-Glyceraldehyde 3-phosphate. Sedoheptulose 7-phosphate + D-Glyceraldehyde 3-phosphate <=> D-Erythrose 4-phosphate + D-Fructose 6-phosphate (R08575, EC 2.2.1.2). Catalysed by transaldolase: fsa (E7T10_03470).
3) Sedoheptulose 7-phosphate + D-Glyceraldehyde 3-phosphate <=> D-Ribose 5-phosphate + D-Xylulose 5-phosphate (R01641, EC 2.2.1.1). Catalysed by transketolase: tkt.
4) D-Xylulose 5-phosphate <=> D-Ribulose 5-phosphate. D-Ribulose 5-phosphate <=> D-Xylulose 5-phosphate (R01529, EC 5.1.3.1). Catalysed by ribulose-phosphate 3-epimerase: E7T10_02160.
5) D-Ribulose 5-phosphate <=> D-Ribose 5-phosphate. D-Ribose 5-phosphate <=> D-Ribulose 5-phosphate (R01056, EC 5.3.1.6). Catalysed by ribose 5-phosphate isomerase A: rpiA (E7T10_08650).

Citrate cycle, first carbon oxidation, oxaloacetate => 2-oxoglutarate (module M00010, complete in this genome):
1) Oxaloacetate + Acetyl-CoA => Citrate. Citrate + CoA <=> Acetyl-CoA + H2O + Oxaloacetate (R00351, EC 2.3.3.1). Catalysed by citrate synthase: gltA (E7T10_09325).
2) Citrate => Isocitrate. Citrate <=> cis-Aconitate + H2O (R01325, EC 4.2.1.3). Catalysed by aconitate hydratase: acnA (E7T10_02565). Then: Isocitrate <=> cis-Aconitate + H2O (R01900, EC 4.2.1.3). Catalysed by aconitate hydratase: acnA. Alternatively: Citrate <=> Isocitrate (R01324, EC 4.2.1.3). Catalysed by aconitate hydratase: acnA.
3) Isocitrate => 2-Oxoglutarate. Isocitrate + NADP+ <=> Oxalosuccinate + NADPH + H+ (R01899, EC 1.1.1.42). Catalysed by isocitrate dehydrogenase: E7T10_01930. Then: Oxalosuccinate <=> 2-Oxoglutarate + CO2 (R00268, EC 1.1.1.42). Catalysed by isocitrate dehydrogenase: E7T10_01930. Alternatively: Isocitrate + NADP+ <=> 2-Oxoglutarate + CO2 + NADPH + H+ (R00267, EC 1.1.1.42). Catalysed by isocitrate dehydrogenase: E7T10_01930.

Proline biosynthesis, glutamate => proline (module M00015, complete in this genome):
1) L-Glutamate => L-Glutamyl 5-phosphate. ATP + L-Glutamate <=> ADP + L-Glutamyl 5-phosphate (R00239, EC 2.7.2.11). Catalysed by glutamate 5-kinase: E7T10_14675.
2) L-Glutamyl 5-phosphate => L-Glutamate 5-semialdehyde. L-Glutamate 5-semialdehyde + Orthophosphate + NADP+ <=> L-Glutamyl 5-phosphate + NADPH + H+ (R03313, EC 1.2.1.41). Catalysed by glutamate-5-semialdehyde dehydrogenase: E7T10_14680.
3) L-Glutamate 5-semialdehyde => (S)-1-Pyrroline-5-carboxylate. L-Glutamate 5-semialdehyde <=> (S)-1-Pyrroline-5-carboxylate + H2O (R03314). Non-enzymatic.
4) (S)-1-Pyrroline-5-carboxylate => L-Proline. L-Proline + NADP+ <=> (S)-1-Pyrroline-5-carboxylate + NADPH + H+ (R01251, EC 1.5.1.2). Catalysed by pyrroline-5-carboxylate reductase: E7T10_05965.

Arginine biosynthesis, ornithine => arginine (module M00844, complete in this genome):
1) Carbamoyl phosphate + L-Ornithine => L-Citrulline. Carbamoyl phosphate + L-Ornithine <=> Orthophosphate + L-Citrulline (R01398, EC 2.1.3.3). Catalysed by ornithine carbamoyltransferase: argF (E7T10_03750).
2) L-Citrulline + L-Aspartate => N-(L-Arginino)succinate. ATP + L-Citrulline + L-Aspartate <=> AMP + Diphosphate + N-(L-Arginino)succinate (R01954, EC 6.3.4.5). Catalysed by argininosuccinate synthase: E7T10_01115.
3) N-(L-Arginino)succinate => L-Arginine + Fumarate. N-(L-Arginino)succinate <=> Fumarate + L-Arginine (R01086, EC 4.3.2.1). Catalysed by argininosuccinate lyase: argH (E7T10_02750).

Cysteine biosynthesis, serine => cysteine (module M00021, complete in this genome):
1) L-Serine => O-Acetyl-L-serine. L-Serine + Acetyl-CoA <=> O-Acetyl-L-serine + CoA (R00586, EC 2.3.1.30). Catalysed by serine O-acetyltransferase: cysE (E7T10_07800).
2) O-Acetyl-L-serine + Hydrogen sulfide => L-Cysteine. O-Acetyl-L-serine + Hydrogen sulfide <=> L-Cysteine + Acetate (R00897, EC 2.5.1.47). Catalysed by cysteine synthase: cysK (E7T10_05515), E7T10_06140.

Cysteine biosynthesis, homocysteine + serine => cysteine (module M00338, complete in this genome):
1) L-Serine + L-Homocysteine => L-Cystathionine. L-Serine + L-Homocysteine <=> L-Cystathionine + H2O (R01290, EC 4.2.1.22). Catalysed by cystathionine beta-synthase: E7T10_07750.
2) L-Cystathionine => L-Cysteine. L-Cystathionine + H2O <=> L-Cysteine + Ammonia + 2-Oxobutanoate (R01001, EC 4.4.1.1). Catalysed by cystathionine gamma-lyase: E7T10_07755.

Isoleucine biosynthesis, pyruvate => 2-oxobutanoate (module M00535, partly present):
1) Pyruvate => (R)-2-Methylmalate. Reaction R07399. No gene is listed for this step.
2) (R)-2-Methylmalate => 2-Methylmaleate. (R)-2-Methylmalate <=> 2-Methylmaleate + H2O (R03896, EC 4.2.1.35). Catalysed by 3-isopropylmalate/(R)-2-methylmalate dehydratase large subunit: leuC (E7T10_05800); 3-isopropylmalate/(R)-2-methylmalate dehydratase small subunit: leuD (E7T10_05805).
3) 2-Methylmaleate => D-erythro-3-Methylmalate. 2-Methylmaleate + H2O <=> D-erythro-3-Methylmalate (R03898, EC 4.2.1.35). Catalysed by 3-isopropylmalate/(R)-2-methylmalate dehydratase large subunit: leuC; 3-isopropylmalate/(R)-2-methylmalate dehydratase small subunit: leuD.
4) D-erythro-3-Methylmalate => 2-Oxobutanoate. 2-Oxobutanoate + CO2 + NADH + H+ <=> D-erythro-3-Methylmalate + NAD+ (R00994, EC 1.1.1.85). Catalysed by 3-isopropylmalate dehydrogenase: leuB (E7T10_05810).

Serine biosynthesis, glycerate-3P => serine (module M00020, partly present):
1) 3-Phospho-D-glycerate <=> 3-Phosphonooxypyruvate. 3-Phospho-D-glycerate + NAD+ <=> 3-Phosphonooxypyruvate + NADH + H+ (R01513, EC 1.1.1.95). Catalysed by D-3-phosphoglycerate dehydrogenase / 2-oxoglutarate reductase: serA (E7T10_06830).
2) 3-Phosphonooxypyruvate <=> O-Phospho-L-serine. O-Phospho-L-serine + 2-Oxoglutarate <=> 3-Phosphonooxypyruvate + L-Glutamate (R04173, EC 2.6.1.52). Catalysed by phosphoserine aminotransferase: E7T10_05725.
3) O-Phospho-L-serine => L-Serine. Reaction R00582. No gene is listed for this step.

Further reactions:
L-Threonine => 2-Oxobutanoate. L-Threonine <=> 2-Oxobutanoate + Ammonia (R00996, EC 4.3.1.19). Catalysed by threonine dehydratase: E7T10_02060, E7T10_03915, ilvA (E7T10_14050).
L-Methionine => S-Adenosyl-L-methionine. Orthophosphate + Diphosphate + S-Adenosyl-L-methionine <=> ATP + L-Methionine + H2O (R00177, EC 2.5.1.6). Catalysed by S-adenosylmethionine synthetase: E7T10_15605.
S-Adenosyl-L-homocysteine => S-Ribosyl-L-homocysteine. S-Adenosyl-L-homocysteine + H2O <=> S-Ribosyl-L-homocysteine + Adenine (R00194, EC 3.2.2.9). Catalysed by adenosylhomocysteine nucleosidase: E7T10_12260.
O-Phospho-L-homoserine => L-Threonine. O-Phospho-L-homoserine + H2O <=> L-Threonine + Orthophosphate (R01466, EC 4.2.3.1). Catalysed by threonine synthase: E7T10_14615.
D-Fructose 1,6-bisphosphate <=> D-Glyceraldehyde 3-phosphate. D-Fructose 1,6-bisphosphate <=> Glycerone phosphate + D-Glyceraldehyde 3-phosphate (R01068, EC 4.1.2.13). Catalysed by fructose-bisphosphate aldolase, class II: E7T10_05755.
Chorismate <=> Prephenate (R01715, EC 5.4.99.5). Catalysed by chorismate mutase / prephenate dehydratase: E7T10_08690.
Prephenate => Phenylpyruvate. Prephenate <=> Phenylpyruvate + H2O + CO2 (R01373, EC 4.2.1.51). Catalysed by prephenate dehydratase: E7T10_08685; chorismate mutase / prephenate dehydratase: E7T10_08690.
Phenylpyruvate => L-Phenylalanine. L-Phenylalanine + 2-Oxoglutarate <=> Phenylpyruvate + L-Glutamate (R00694, EC 2.6.1.1, 2.6.1.9). Catalysed by aspartate aminotransferase: E7T10_10385; histidinol-phosphate aminotransferase: E7T10_03845.
3-(4-Hydroxyphenyl)pyruvate => L-Tyrosine. L-Tyrosine + 2-Oxoglutarate <=> 3-(4-Hydroxyphenyl)pyruvate + L-Glutamate (R00734, EC 2.6.1.1, 2.6.1.9). Catalysed by aspartate aminotransferase: E7T10_10385; histidinol-phosphate aminotransferase: E7T10_03845.
L-Arogenate => L-Phenylalanine. L-Arogenate <=> L-Phenylalanine + H2O + CO2 (R00691, EC 4.2.1.51). Catalysed by prephenate dehydratase: E7T10_08685; chorismate mutase / prephenate dehydratase: E7T10_08690.
D-Ribose 5-phosphate => 5-Phospho-alpha-D-ribose 1-diphosphate. ATP + D-Ribose 5-phosphate <=> AMP + 5-Phospho-alpha-D-ribose 1-diphosphate (R01049, EC 2.7.6.1). Catalysed by ribose-phosphate pyrophosphokinase: E7T10_12665.
3-Methyl-2-oxobutanoic acid => alpha-Isopropylmalate. alpha-Isopropylmalate + CoA <=> Acetyl-CoA + 3-Methyl-2-oxobutanoic acid + H2O (R01213, EC 2.3.3.13). Catalysed by 2-isopropylmalate synthase: E7T10_05795.
alpha-Isopropylmalate => (2R,3S)-3-Isopropylmalate. (2R,3S)-3-Isopropylmalate <=> alpha-Isopropylmalate (R10170, EC 4.2.1.33). Catalysed by 3-isopropylmalate/(R)-2-methylmalate dehydratase large subunit: leuC; 3-isopropylmalate/(R)-2-methylmalate dehydratase small subunit: leuD.
(2R,3S)-3-Isopropylmalate => 4-Methyl-2-oxopentanoate. (2R,3S)-3-Isopropylmalate + NAD+ <=> 4-Methyl-2-oxopentanoate + CO2 + NADH + H+ (R10052, EC 1.1.1.85). Catalysed by 3-isopropylmalate dehydrogenase: leuB.
L-Aspartate <=> Oxaloacetate. L-Aspartate + 2-Oxoglutarate <=> Oxaloacetate + L-Glutamate (R00355, EC 2.6.1.1). Catalysed by aspartate aminotransferase: E7T10_10385.
L-Aspartate => L-Asparagine. ATP + L-Aspartate + L-Glutamine + H2O <=> AMP + Diphosphate + L-Asparagine + L-Glutamate (R00578, EC 6.3.5.4). Catalysed by asparagine synthase (glutamine-hydrolysing): E7T10_11970.
L-Glutamate => L-Glutamine. ATP + L-Glutamate + Ammonia <=> ADP + Orthophosphate + L-Glutamine (R00253, EC 6.3.1.2). Catalysed by glutamine synthetase: glnA (E7T10_09705).
L-Glutamine => L-Glutamate. 2 L-Glutamate + NADP+ <=> L-Glutamine + 2-Oxoglutarate + NADPH + H+ (R00114, EC 1.4.1.13). Catalysed by glutamate synthase (NADPH) large chain: gltB (E7T10_14705); glutamate synthase (NADPH) small chain: E7T10_14700.
L-Threonine <=> Glycine. L-Threonine <=> Glycine + Acetaldehyde (R00751, EC 4.1.2.48). Catalysed by threonine aldolase: E7T10_11160.
L-Serine => Pyruvate. L-Serine <=> Pyruvate + Ammonia (R00220, EC 4.3.1.19). Catalysed by threonine dehydratase: E7T10_02060, E7T10_03915, ilvA.
(S)-1-Pyrroline-5-carboxylate => L-Proline. L-Proline + NAD+ <=> (S)-1-Pyrroline-5-carboxylate + NADH + H+ (R01248, EC 1.5.1.2). Catalysed by pyrroline-5-carboxylate reductase: E7T10_05965.
O-Phospho-L-serine => L-Cysteine. O-Phospho-L-serine + Hydrogen sulfide <=> L-Cysteine + Orthophosphate (R07274, EC 2.5.1.47). Catalysed by cysteine synthase: cysK, E7T10_06140.
L-Phenylalanine => L-Tyrosine. Tetrahydrobiopterin + L-Phenylalanine + Oxygen <=> Dihydrobiopterin + L-Tyrosine + H2O (R01795, EC 1.14.16.1). Catalysed by phenylalanine-4-hydroxylase: E7T10_12470.
L-Histidinol => L-Histidine. L-Histidinol + 2 NAD+ + H2O <=> L-Histidine + 2 NADH + 2 H+ (R01158, EC 1.1.1.23). Catalysed by histidinol dehydrogenase: hisD.
L-Leucine <=> 4-Methyl-2-oxopentanoate. L-Leucine + 2-Oxoglutarate <=> 4-Methyl-2-oxopentanoate + L-Glutamate (R01090, EC 2.6.1.42). Catalysed by branched-chain amino acid aminotransferase: E7T10_05985.

Modules complete in this genome:
Valine/isoleucine biosynthesis, pyruvate => valine / 2-oxobutanoate => isoleucine (M00019)
Cysteine biosynthesis, serine => cysteine (M00021)
Shikimate pathway, phosphoenolpyruvate + erythrose-4P => chorismate (M00022)
Tryptophan biosynthesis, chorismate => tryptophan (M00023)
Histidine biosynthesis, PRPP => histidine (M00026)
Ornithine biosynthesis, glutamate => ornithine (M00028)
Cysteine biosynthesis, homocysteine + serine => cysteine (M00338)
Citrate cycle, first carbon oxidation, oxaloacetate => 2-oxoglutarate (M00010)
Glycolysis, core module involving three-carbon compounds (M00002)
PRPP biosynthesis, ribose-5P => PRPP (M00005)
Pentose phosphate pathway, non-oxidative phase, fructose-6P => ribose-5P (M00007)
Proline biosynthesis, glutamate => proline (M00015)
Lysine biosynthesis, succinyl-DAP pathway, aspartate => lysine (M00016)
Methionine biosynthesis, aspartate => homoserine => methionine (M00017)
Threonine biosynthesis, aspartate => homoserine => threonine (M00018)
Isoleucine biosynthesis, threonine => 2-oxobutanoate => isoleucine (M00570)
Leucine biosynthesis, 2-oxoisovalerate => 2-oxoisocaproate (M00432)
Arginine biosynthesis, ornithine => arginine (M00844)
